Cardiolipin Biosynthesis CL(22:5(7Z,10Z,13Z,16Z,19Z)/18:1(9Z)/18:1(9Z)/22:6(4Z,7Z,10Z,13Z,16Z,19Z)) (SMP0322163)

Organism: Mus musculus
Category: Metabolite Pathway / Metabolic

Reactions among these elements
1. Dihydroxyacetone phosphate + NADH => Glycerol 3-phosphate + NAD; catalyst: Glycerol-3-phosphate dehydrogenase [NAD(+)], cytoplasmic (Gpd1)
2. Clupanodonoyl-CoA + Glycerol 3-phosphate => Coenzyme A + LysoPA(22:5(7Z,10Z,13Z,16Z,19Z)/0:0); catalyst: Glycerol-3-phosphate acyltransferase (Gpam)
3. LysoPA(22:5(7Z,10Z,13Z,16Z,19Z)/0:0) + Oleoyl-CoA => PA(22:5(7Z,10Z,13Z,16Z,19Z)/18:1(9Z)) + Coenzyme A; catalyst: 1-Acyl-sn-glycerol-3-phosphate acyltransferase epsilon (Agpat5)
4. Cytidine triphosphate + PA(22:5(7Z,10Z,13Z,16Z,19Z)/18:1(9Z)) => Pyrophosphate + CDP-DG(22:5(7Z,10Z,13Z,16Z,19Z)/18:1(9Z)); catalyst: Phosphatidate cytidylyltransferase 2 (Cds2)
5. CDP-DG(22:5(7Z,10Z,13Z,16Z,19Z)/18:1(9Z)) + Glycerol 3-phosphate => PGP(22:5(7Z,10Z,13Z,16Z,19Z)/18:1(9Z)) + Cytidine monophosphate; catalyst: CDP-diacylglycerol--glycerol-3-phosphate 3-phosphatidyltransferase, mitochondrial (Pgs1)

Proteins
Glycerol-3-phosphate dehydrogenase [NAD(+)], cytoplasmic (Gpd1, P13707); Glycerol-3-phosphate dehydrogenase [NAD(+)], cytoplasmic (Gpd1, Q5DTS5); 1-Acyl-sn-glycerol-3-phosphate acyltransferase epsilon (Agpat5, Q9D1E8); 1-acyl-sn-glycerol-3-phosphate acyltransferase epsilon (Agpat5, Q8CGN6); Phosphatidate cytidylyltransferase 2 (Cds2, Q99L43); Phosphatidate cytidylyltransferase 2 (Cds2, Q6NSU1); CDP-diacylglycerol--glycerol-3-phosphate 3-phosphatidyltransferase, mitochondrial (Pgs1, Q8BHF7); CDP-diacylglycerol--glycerol-3-phosphate 3-phosphatidyltransferase, mitochondrial (Pgs1, Q8R4R7); Phosphatidylglycerophosphatase and protein-tyrosine phosphatase 1 (Ptpmt1, Q66GT5); Phosphatidylglycerophosphatase and protein-tyrosine phosphatase 1 (Ptpmt1, Q9D622); Glycerol-3-phosphate acyltransferase; Cardiolipin synthase

Genes in the diagram
Gpam, Crls1

Metabolites
CDP-DG(18:1(9Z)/22:6(4Z,7Z,10Z,13Z,16Z,19Z)); CDP-DG(22:5(7Z,10Z,13Z,16Z,19Z)/18:1(9Z)); Clupanodonoyl-CoA; Coenzyme A; Cytidine monophosphate; Cytidine triphosphate; Dihydroxyacetone phosphate; Glycerol 3-phosphate; Hydrogen Ion; LysoPA(22:5(7Z,10Z,13Z,16Z,19Z)/0:0); NAD; NADH; Oleoyl-CoA; PA(22:5(7Z,10Z,13Z,16Z,19Z)/18:1(9Z)); PG(16:0/16:0); PGP(22:5(7Z,10Z,13Z,16Z,19Z)/18:1(9Z)); Phosphate; Pyrophosphate; Water

Summary
Cardiolipin (CL) is an important component of the inner mitochondrial membrane where it constitutes about 20% of the total lipid composition. It is essential for the optimal function of numerous enzymes that are involved in mitochondrial energy metabolism (Wikipedia). Cardiolipin biosynthesis occurs mainly in the mitochondria, but there also exists an alternative synthesis route for CDP-diacylglycerol that takes place in the endoplasmic reticulum. This second route may supplement this pathway. All membrane-localized enzymes are coloured dark green in the image. First, dihydroxyacetone phosphate (or glycerone phosphate) from glycolysis is used by the cytosolic enzyme glycerol-3-phosphate dehydrogenase [NAD(+)] to synthesize sn-glycerol 3-phosphate. Second, the mitochondrial outer membrane enzyme glycerol-3-phosphate acyltransferase esterifies an acyl-group to the sn-1 position of sn-glycerol 3-phosphate to form 1-acyl-sn-glycerol 3-phosphate (lysophosphatidic acid or LPA). Third, the enzyme 1-acyl-sn-glycerol-3-phosphate acyltransferase converts LPA into phosphatidic acid (PA or 1,2-diacyl-sn-glycerol 3-phosphate) by esterifying an acyl-group to the sn-2 position of the glycerol backbone. PA is then transferred to the inner mitochondrial membrane to continue cardiolipin synthesis. Fourth, magnesium-dependent phosphatidate cytidylyltransferase catalyzes the conversion of PA into CDP-diacylglycerol. Fifth, CDP-diacylglycerol--glycerol-3-phosphate 3-phosphatidyltransferase synthesizes phosphatidylglycerophosphate (PGP). Sixth, phosphatidylglycerophosphatase and protein-tyrosine phosphatase dephosphorylates PGP to form phosphatidylglycerol (PG). Last, cardiolipin synthase catalyzes the synthesis of cardiolipin by transferring a phosphatidyl group from a second CDP-diacylglycerol to PG. It requires a divalent metal cation cofactor.

References
PMID 3027100, PMID 3755721, PMID 3015943, PMID 1721057, PMID 16682971, PMID 16141072